One subsystem of KBase model GCF_000025005.1, a genome-scale metabolic model of Thermobaculum terrenum ATCC BAA-798: 19 reactions and 24 genes.
The model file names no subsystems; reactions are grouped by the subsystem or pathway that their identifiers have in BiGG, VMH, KEGG or MetaCyc, so a group may be only a fragment of its pathway.

1. ATP:pyruvate 2-O-phosphotransferase, EC 2.7.1.40
   ATP + Pyruvate <=> ADP + Phosphoenolpyruvate + H+  (cytosol)
   Genes: TTER_RS08650
   KEGG R00200

2. 2-phospho-D-glycerate hydro-lyase (phosphoenolpyruvate-forming), EC 4.2.1.11
   2-Phospho-D-glycerate <=> H2O + Phosphoenolpyruvate  (cytosol)
   Genes: TTER_RS00270
   KEGG R00658

3. Salicin 6-phosphate glucohydrolase, EC 3.2.1.86
   H2O + Salicin-6P => beta-D-Glucose 6-phosphate + Saligenin  (cytosol)
   Genes: TTER_RS10825
   KEGG R05134

4. beta-D-Glucose 6-phosphate ketol-isomerase, EC 5.3.1.9
   beta-D-Glucose 6-phosphate <=> D-fructose-6-phosphate  (cytosol)
   Genes: TTER_RS02050 and TTER_RS15055
   KEGG R03321

5. ATP:beta-D-glucose 6-phosphotransferase, EC 2.7.1.1, 2.7.1.2
   ATP + beta-D-Glucose <=> ADP + H+ + beta-D-Glucose 6-phosphate  (cytosol)
   Genes: TTER_RS00090
   KEGG R01600

6. alpha-D-Glucose 6-phosphate ketol-isomerase, EC 5.1.3.15, 5.3.1.9
   D-glucose-6-phosphate <=> beta-D-Glucose 6-phosphate  (cytosol)
   Genes: TTER_RS02050 and TTER_RS15055
   KEGG R02739

7. D-Glyceraldehyde-3-phosphate:NAD+ oxidoreductase(phosphorylating), EC 1.2.1.12, 1.2.1.59
   NAD + Phosphate + Glyceraldehyde3-phosphate <=> NADH + H+ + 1,3-Bisphospho-D-glycerate  (cytosol)
   Genes: TTER_RS04600
   KEGG R01061

8. ATP:3-phospho-D-glycerate 1-phosphotransferase, EC 2.7.2.3
   ATP + 3-Phosphoglycerate <=> ADP + 1,3-Bisphospho-D-glycerate  (cytosol)
   Genes: TTER_RS04605
   KEGG R01512

9. 3-Phospho-D-glyceroyl phosphate phosphohydrolase, EC 3.6.1.7
   H2O + 1,3-Bisphospho-D-glycerate => Phosphate + H+ + 3-Phosphoglycerate  (cytosol)
   Genes: TTER_RS06325
   KEGG R01515

10. 2-Phospho-D-glycerate 2,3-phosphomutase, EC 5.4.2.1, 5.4.2.11, 5.4.2.12
   2-Phospho-D-glycerate <=> 3-Phosphoglycerate  (cytosol)
   Genes: (TTER_RS14485 and TTER_RS01715) or TTER_RS08655
   KEGG R01518

11. D-glyceraldehyde-3-phosphate aldose-ketose-isomerase, EC 5.3.1.1
   Glyceraldehyde3-phosphate <=> Glycerone-phosphate  (cytosol)
   Genes: TTER_RS04610
   KEGG R01015

12. Arbutin 6-phosphate glucohydrolase, EC 3.2.1.86
   H2O + Arbutin-6P => Quinol + beta-D-Glucose 6-phosphate  (cytosol)
   Genes: TTER_RS10825
   KEGG R05133

13. Ethanol:NAD+ oxidoreductase, EC 1.1.1.1, 1.1.1.71
   NAD + Ethanol <=> NADH + H+ + Acetaldehyde  (cytosol)
   Genes: TTER_RS01505 and TTER_RS12190
   KEGG R00754

14. Acetaldehyde:NAD+ oxidoreductase, EC 1.2.1.3, 1.2.1.5
   H2O + NAD + Acetaldehyde => NADH + Acetate + 2 H+  (cytosol)
   Genes: TTER_RS01060 and TTER_RS06295
   KEGG R00710

15. Acetate:CoA ligase (AMP-forming), EC 6.2.1.1
   ATP + CoA + Acetate <=> PPi + AMP + Acetyl-CoA + H+  (cytosol)
   Genes: TTER_RS04435
   KEGG R00235

16. acetyl-CoA:enzyme N6-(dihydrolipoyl)lysine S-acetyltransferase, EC 2.3.1.12
   Acetyl-CoA + Dihydrolipoamide <=> CoA + S-Acetyldihydrolipoamide  (cytosol)
   Genes: TTER_RS00450
   KEGG R02569

17. 2-(alpha-Hydroxyethyl)thiamine diphosphate:lipoamide, EC 1.2.4.1
   Lipoamide + 2-Hydroxyethyl-ThPP <=> TPP + S-Acetyldihydrolipoamide  (cytosol)
   Genes: TTER_RS00440 and TTER_RS00445 and TTER_RS14125
   KEGG R03270

18. pyruvate:thiamin diphosphate acetaldehydetransferase (decarboxylating), EC 1.2.4.1, 2.2.1.6, 4.1.1.1
   Pyruvate + TPP + H+ => CO2 + 2-Hydroxyethyl-ThPP  (cytosol)
   Genes: (TTER_RS00940 and TTER_RS00935) or (TTER_RS00440 and TTER_RS00445 and TTER_RS14125)
   KEGG R00014

19. alpha-D-Glucose 1-phosphate 1,6-phosphomutase, EC 5.4.2.2, 5.4.2.5
   D-glucose-6-phosphate => Glucose-1-phosphate  (cytosol)
   KEGG R08639

Subsystem: Glycolysis / Gluconeogenesis